A KEGG organism pathway
Organism: Mycobacterium tuberculosis H37Ra (Prokaryotes > Bacteria > Actinomycetota > Mycobacterium)
The steps and any description are KEGG's general ones. This genome's genes are matched to them by orthology.

Reaction sequence 1:
Step 1: Acetyl-[acyl-carrier protein] + Malonyl-[acyl-carrier protein] => Acetoacetyl-[acp]. Acetyl-[acyl-carrier protein] + Malonyl-[acyl-carrier protein] <=> Acetoacetyl-[acp] + CO2 + Acyl-carrier protein (R04355, EC 2.3.1.-). Catalysed by fatty acid synthase, bacteria type: fas (MRA_2551).
Step 2: Acetoacetyl-[acp] => (3R)-3-Hydroxybutanoyl-[acyl-carrier protein]. (3R)-3-Hydroxybutanoyl-[acyl-carrier protein] + NADP+ <=> Acetoacetyl-[acp] + NADPH + H+ (R04533, EC 1.1.1.100, 2.3.1.-). Catalysed by 3-oxoacyl-[acyl-carrier protein] reductase: fabG-1 (MRA_0251), fabG-2 (MRA_1358); fatty acid synthase, bacteria type: fas.
Step 3: (3R)-3-Hydroxybutanoyl-[acyl-carrier protein] => But-2-enoyl-[acyl-carrier protein]. (3R)-3-Hydroxybutanoyl-[acyl-carrier protein] <=> But-2-enoyl-[acyl-carrier protein] + H2O (R04428, EC 2.3.1.-). Catalysed by fatty acid synthase, bacteria type: fas.
Step 4: But-2-enoyl-[acyl-carrier protein] => Butyryl-[acp]. Butyryl-[acp] + NAD+ <=> But-2-enoyl-[acyl-carrier protein] + NADH + H+ (R04429, EC 2.3.1.-). Catalysed by fatty acid synthase, bacteria type: fas.
Step 5: Butyryl-[acp] + Malonyl-[acyl-carrier protein] => 3-Oxohexanoyl-[acp]. Butyryl-[acp] + Malonyl-[acyl-carrier protein] <=> 3-Oxohexanoyl-[acp] + CO2 + Acyl-carrier protein (R04952, EC 2.3.1.-). Catalysed by fatty acid synthase, bacteria type: fas.
Step 6: 3-Oxohexanoyl-[acp] => (3R)-3-Hydroxyhexanoyl-[acyl-carrier protein]. (3R)-3-Hydroxyhexanoyl-[acyl-carrier protein] + NADP+ <=> 3-Oxohexanoyl-[acp] + NADPH + H+ (R04953, EC 1.1.1.100, 2.3.1.-). Catalysed by 3-oxoacyl-[acyl-carrier protein] reductase: fabG-1, fabG-2; fatty acid synthase, bacteria type: fas.
Step 7: (3R)-3-Hydroxyhexanoyl-[acyl-carrier protein] => trans-Hex-2-enoyl-[acp]. (3R)-3-Hydroxyhexanoyl-[acyl-carrier protein] <=> trans-Hex-2-enoyl-[acp] + H2O (R04954, EC 2.3.1.-). Catalysed by fatty acid synthase, bacteria type: fas.
Step 8: trans-Hex-2-enoyl-[acp] => Hexanoyl-[acp]. Hexanoyl-[acp] + NAD+ <=> trans-Hex-2-enoyl-[acp] + NADH + H+ (R04955, EC 2.3.1.-). Catalysed by fatty acid synthase, bacteria type: fas.
Step 9: Hexanoyl-[acp] + Malonyl-[acyl-carrier protein] => 3-Oxooctanoyl-[acp]. Hexanoyl-[acp] + Malonyl-[acyl-carrier protein] <=> 3-Oxooctanoyl-[acp] + CO2 + Acyl-carrier protein (R04957, EC 2.3.1.-). Catalysed by fatty acid synthase, bacteria type: fas.
Step 10: 3-Oxooctanoyl-[acp] => (3R)-3-Hydroxyoctanoyl-[acyl-carrier protein]. (3R)-3-Hydroxyoctanoyl-[acyl-carrier protein] + NADP+ <=> 3-Oxooctanoyl-[acp] + NADPH + H+ (R04536, EC 1.1.1.100, 2.3.1.-). Catalysed by 3-oxoacyl-[acyl-carrier protein] reductase: fabG-1, fabG-2; fatty acid synthase, bacteria type: fas.
Step 11: (3R)-3-Hydroxyoctanoyl-[acyl-carrier protein] => trans-Oct-2-enoyl-[acp]. (3R)-3-Hydroxyoctanoyl-[acyl-carrier protein] <=> trans-Oct-2-enoyl-[acp] + H2O (R04537, EC 2.3.1.-). Catalysed by fatty acid synthase, bacteria type: fas.
Step 12: trans-Oct-2-enoyl-[acp] => Octanoyl-[acp]. Octanoyl-[acp] + NAD+ <=> trans-Oct-2-enoyl-[acp] + NADH + H+ (R04958, EC 2.3.1.-). Catalysed by fatty acid synthase, bacteria type: fas.
Step 13: Octanoyl-[acp] + Malonyl-[acyl-carrier protein] => 3-Oxodecanoyl-[acp]. Octanoyl-[acp] + Malonyl-[acyl-carrier protein] <=> 3-Oxodecanoyl-[acp] + CO2 + Acyl-carrier protein (R04960, EC 2.3.1.-). Catalysed by fatty acid synthase, bacteria type: fas.
Step 14: 3-Oxodecanoyl-[acp] => (3R)-3-Hydroxydecanoyl-[acyl-carrier protein]. (3R)-3-Hydroxydecanoyl-[acyl-carrier protein] + NADP+ <=> 3-Oxodecanoyl-[acp] + NADPH (R04534, EC 1.1.1.100, 2.3.1.-). Catalysed by 3-oxoacyl-[acyl-carrier protein] reductase: fabG-1, fabG-2; fatty acid synthase, bacteria type: fas.
Step 15: (3R)-3-Hydroxydecanoyl-[acyl-carrier protein] => trans-Dec-2-enoyl-[acp]. (3R)-3-Hydroxydecanoyl-[acyl-carrier protein] <=> trans-Dec-2-enoyl-[acp] + H2O (R04535, EC 2.3.1.-). Catalysed by fatty acid synthase, bacteria type: fas.
Step 16: trans-Dec-2-enoyl-[acp] => Decanoyl-[acp]. Decanoyl-[acp] + NAD+ <=> trans-Dec-2-enoyl-[acp] + NADH + H+ (R04961, EC 2.3.1.-). Catalysed by fatty acid synthase, bacteria type: fas.
Step 17: Decanoyl-[acp] + Malonyl-[acyl-carrier protein] => 3-Oxododecanoyl-[acp]. Decanoyl-[acp] + Malonyl-[acyl-carrier protein] <=> 3-Oxododecanoyl-[acp] + CO2 + Acyl-carrier protein (R04963, EC 2.3.1.-). Catalysed by fatty acid synthase, bacteria type: fas.
Step 18: 3-Oxododecanoyl-[acp] => (3R)-3-Hydroxydodecanoyl-[acyl-carrier protein]. (3R)-3-Hydroxydodecanoyl-[acyl-carrier protein] + NADP+ <=> 3-Oxododecanoyl-[acp] + NADPH + H+ (R04964, EC 1.1.1.100, 2.3.1.-). Catalysed by 3-oxoacyl-[acyl-carrier protein] reductase: fabG-1, fabG-2; fatty acid synthase, bacteria type: fas.
Step 19: (3R)-3-Hydroxydodecanoyl-[acyl-carrier protein] => trans-Dodec-2-enoyl-[acp]. (3R)-3-Hydroxydodecanoyl-[acyl-carrier protein] <=> trans-Dodec-2-enoyl-[acp] + H2O (R04965, EC 2.3.1.-). Catalysed by fatty acid synthase, bacteria type: fas.
Step 20: trans-Dodec-2-enoyl-[acp] => Dodecanoyl-[acyl-carrier protein]. Dodecanoyl-[acyl-carrier protein] + NAD+ <=> trans-Dodec-2-enoyl-[acp] + NADH + H+ (R04724, EC 2.3.1.-). Catalysed by fatty acid synthase, bacteria type: fas.
Step 21: Dodecanoyl-[acyl-carrier protein] + Malonyl-[acyl-carrier protein] => 3-Oxotetradecanoyl-[acp]. Dodecanoyl-[acyl-carrier protein] + Malonyl-[acyl-carrier protein] <=> 3-Oxotetradecanoyl-[acp] + CO2 + Acyl-carrier protein (R04726, EC 2.3.1.-). Catalysed by fatty acid synthase, bacteria type: fas.
Step 22: 3-Oxotetradecanoyl-[acp] => (3R)-3-Hydroxytetradecanoyl-[acyl-carrier protein]. (3R)-3-Hydroxytetradecanoyl-[acyl-carrier protein] + NADP+ <=> 3-Oxotetradecanoyl-[acp] + NADPH + H+ (R04566, EC 1.1.1.100, 2.3.1.-). Catalysed by 3-oxoacyl-[acyl-carrier protein] reductase: fabG-1, fabG-2; fatty acid synthase, bacteria type: fas.
Step 23: (3R)-3-Hydroxytetradecanoyl-[acyl-carrier protein] => trans-Tetradec-2-enoyl-[acp]. (3R)-3-Hydroxytetradecanoyl-[acyl-carrier protein] <=> trans-Tetradec-2-enoyl-[acp] + H2O (R04568, EC 2.3.1.-). Catalysed by fatty acid synthase, bacteria type: fas.
Step 24: trans-Tetradec-2-enoyl-[acp] => Tetradecanoyl-[acp]. Tetradecanoyl-[acp] + NAD+ <=> trans-Tetradec-2-enoyl-[acp] + NADH + H+ (R04966, EC 2.3.1.-). Catalysed by fatty acid synthase, bacteria type: fas.
Step 25: Tetradecanoyl-[acp] + Malonyl-[acyl-carrier protein] => 3-Oxohexadecanoyl-[acp]. Tetradecanoyl-[acp] + Malonyl-[acyl-carrier protein] <=> 3-Oxohexadecanoyl-[acp] + CO2 + Acyl-carrier protein (R04968, EC 2.3.1.-). Catalysed by fatty acid synthase, bacteria type: fas.
Step 26: 3-Oxohexadecanoyl-[acp] => (3R)-3-Hydroxypalmitoyl-[acyl-carrier protein]. (3R)-3-Hydroxypalmitoyl-[acyl-carrier protein] + NADP+ <=> 3-Oxohexadecanoyl-[acp] + NADPH + H+ (R04543, EC 1.1.1.100, 2.3.1.-). Catalysed by 3-oxoacyl-[acyl-carrier protein] reductase: fabG-1, fabG-2; fatty acid synthase, bacteria type: fas.
Step 27: (3R)-3-Hydroxypalmitoyl-[acyl-carrier protein] => trans-Hexadec-2-enoyl-[acp]. (3R)-3-Hydroxypalmitoyl-[acyl-carrier protein] <=> trans-Hexadec-2-enoyl-[acp] + H2O (R04544, EC 2.3.1.-). Catalysed by fatty acid synthase, bacteria type: fas.
Step 28: trans-Hexadec-2-enoyl-[acp] => Hexadecanoyl-[acp]. Hexadecanoyl-[acp] + NAD+ <=> trans-Hexadec-2-enoyl-[acp] + NADH + H+ (R04969, EC 2.3.1.-). Catalysed by fatty acid synthase, bacteria type: fas.

Reaction sequence 2 (genes listed for only part of it):
Step 1: Palmitoyl-CoA => trans-Hexadec-2-enoyl-CoA. Palmitoyl-CoA + FAD <=> trans-Hexadec-2-enoyl-CoA + FADH2 (R01279, EC 1.3.8.7, 1.3.8.8). Catalysed by acyl-CoA dehydrogenase: fadE1 (MRA_0138), fadE2 (MRA_0162), fadE4 (MRA_0239), fadE13 (MRA_0982), fadE23 (MRA_3173); long-chain-acyl-CoA dehydrogenase: fadE20 (MRA_2751).
Step 2: trans-Hexadec-2-enoyl-CoA <=> (S)-3-Hydroxyhexadecanoyl-CoA. (S)-3-Hydroxyhexadecanoyl-CoA <=> trans-Hexadec-2-enoyl-CoA + H2O (R04738, EC 4.2.1.17). Catalysed by enoyl-CoA hydratase: echA8 (MRA_1080), echA12 (MRA_1481), echA14 (MRA_2511), echA17 (MRA_3071); 3-hydroxyacyl-CoA dehydrogenase / enoyl-CoA hydratase / 3-hydroxybutyryl-CoA epimerase: fadB (MRA_0868).
Step 3: (S)-3-Hydroxyhexadecanoyl-CoA <=> 3-Oxopalmitoyl-CoA. (S)-3-Hydroxyhexadecanoyl-CoA + NAD+ <=> 3-Oxopalmitoyl-CoA + NADH + H+ (R04737, EC 1.1.1.35). Catalysed by 3-hydroxyacyl-CoA dehydrogenase / enoyl-CoA hydratase / 3-hydroxybutyryl-CoA epimerase: fadB.
Step 4: 3-Oxopalmitoyl-CoA <=> Tetradecanoyl-CoA + Acetyl-CoA. Tetradecanoyl-CoA + Acetyl-CoA <=> CoA + 3-Oxopalmitoyl-CoA (R03991, EC 2.3.1.16). Catalysed by acetyl-CoA acyltransferase: ltp1 (MRA_2814), fadA5 (MRA_3585), fadA6 (MRA_3595).
Step 5: Tetradecanoyl-CoA => trans-Tetradec-2-enoyl-CoA. Tetradecanoyl-CoA + FAD <=> trans-Tetradec-2-enoyl-CoA + FADH2 (R03990, EC 1.3.8.7, 1.3.8.8). Catalysed by acyl-CoA dehydrogenase: fadE1, fadE2, fadE4, fadE13, fadE23; long-chain-acyl-CoA dehydrogenase: fadE20.
Step 6: trans-Tetradec-2-enoyl-CoA <=> (S)-3-Hydroxytetradecanoyl-CoA. (S)-3-Hydroxytetradecanoyl-CoA <=> trans-Tetradec-2-enoyl-CoA + H2O (R04740, EC 4.2.1.17). Catalysed by enoyl-CoA hydratase: echA8, echA12, echA14, echA17; 3-hydroxyacyl-CoA dehydrogenase / enoyl-CoA hydratase / 3-hydroxybutyryl-CoA epimerase: fadB.
Step 7: (S)-3-Hydroxytetradecanoyl-CoA <=> 3-Oxotetradecanoyl-CoA. (S)-3-Hydroxytetradecanoyl-CoA + NAD+ <=> 3-Oxotetradecanoyl-CoA + NADH (R04739, EC 1.1.1.35). Catalysed by 3-hydroxyacyl-CoA dehydrogenase / enoyl-CoA hydratase / 3-hydroxybutyryl-CoA epimerase: fadB.
Step 8: 3-Oxotetradecanoyl-CoA <=> Lauroyl-CoA + Acetyl-CoA. Lauroyl-CoA + Acetyl-CoA <=> CoA + 3-Oxotetradecanoyl-CoA (R03858, EC 2.3.1.16). Catalysed by acetyl-CoA acyltransferase: ltp1, fadA5, fadA6.
Step 9: Lauroyl-CoA => 2-trans-Dodecenoyl-CoA. Lauroyl-CoA + FAD <=> 2-trans-Dodecenoyl-CoA + FADH2 (R03857, EC 1.3.8.7, 1.3.8.8). Catalysed by acyl-CoA dehydrogenase: fadE1, fadE2, fadE4, fadE13, fadE23; long-chain-acyl-CoA dehydrogenase: fadE20.
Step 10: 2-trans-Dodecenoyl-CoA <=> (S)-3-Hydroxydodecanoyl-CoA. (S)-3-Hydroxydodecanoyl-CoA <=> 2-trans-Dodecenoyl-CoA + H2O (R04170, EC 4.2.1.17). Catalysed by enoyl-CoA hydratase: echA8, echA12, echA14, echA17; 3-hydroxyacyl-CoA dehydrogenase / enoyl-CoA hydratase / 3-hydroxybutyryl-CoA epimerase: fadB.
Step 11: (S)-3-Hydroxydodecanoyl-CoA <=> 3-Oxododecanoyl-CoA. (S)-3-Hydroxydodecanoyl-CoA + NAD+ <=> 3-Oxododecanoyl-CoA + NADH + H+ (R04741, EC 1.1.1.35). Catalysed by 3-hydroxyacyl-CoA dehydrogenase / enoyl-CoA hydratase / 3-hydroxybutyryl-CoA epimerase: fadB.
Step 12: 3-Oxododecanoyl-CoA <=> Decanoyl-CoA + Acetyl-CoA. Decanoyl-CoA + Acetyl-CoA <=> CoA + 3-Oxododecanoyl-CoA (R04742, EC 2.3.1.16). Catalysed by acetyl-CoA acyltransferase: ltp1, fadA5, fadA6.
Step 13: Decanoyl-CoA => trans-Dec-2-enoyl-CoA. Decanoyl-CoA + FAD <=> trans-Dec-2-enoyl-CoA + FADH2 (R04754, EC 1.3.8.7, 1.3.8.8). Catalysed by acyl-CoA dehydrogenase: fadE1, fadE2, fadE4, fadE13, fadE23; long-chain-acyl-CoA dehydrogenase: fadE20.
Step 14: trans-Dec-2-enoyl-CoA <=> (S)-Hydroxydecanoyl-CoA. (S)-Hydroxydecanoyl-CoA <=> trans-Dec-2-enoyl-CoA + H2O (R04744, EC 4.2.1.17). Catalysed by enoyl-CoA hydratase: echA8, echA12, echA14, echA17; 3-hydroxyacyl-CoA dehydrogenase / enoyl-CoA hydratase / 3-hydroxybutyryl-CoA epimerase: fadB.
Step 15: (S)-Hydroxydecanoyl-CoA <=> 3-Oxodecanoyl-CoA. Reaction R04743. No gene is listed for this step.
Step 16: 3-Oxodecanoyl-CoA <=> Octanoyl-CoA + Acetyl-CoA. Octanoyl-CoA + Acetyl-CoA <=> CoA + 3-Oxodecanoyl-CoA (R03778, EC 2.3.1.16). Catalysed by acetyl-CoA acyltransferase: ltp1, fadA5, fadA6.
Step 17: Octanoyl-CoA => trans-Oct-2-enoyl-CoA. Octanoyl-CoA + FAD <=> trans-Oct-2-enoyl-CoA + FADH2 (R03777, EC 1.3.8.7, 1.3.8.8). Catalysed by acyl-CoA dehydrogenase: fadE1, fadE2, fadE4, fadE13, fadE23; long-chain-acyl-CoA dehydrogenase: fadE20.
Step 18: trans-Oct-2-enoyl-CoA <=> (S)-3-Hydroxyoctanoyl-CoA. (S)-3-Hydroxyoctanoyl-CoA <=> trans-Oct-2-enoyl-CoA + H2O (R04746, EC 4.2.1.17). Catalysed by enoyl-CoA hydratase: echA8, echA12, echA14, echA17; 3-hydroxyacyl-CoA dehydrogenase / enoyl-CoA hydratase / 3-hydroxybutyryl-CoA epimerase: fadB.
Step 19: (S)-3-Hydroxyoctanoyl-CoA <=> 3-Oxooctanoyl-CoA. (S)-3-Hydroxyoctanoyl-CoA + NAD+ <=> 3-Oxooctanoyl-CoA + NADH + H+ (R04745, EC 1.1.1.35). Catalysed by 3-hydroxyacyl-CoA dehydrogenase / enoyl-CoA hydratase / 3-hydroxybutyryl-CoA epimerase: fadB.
Step 20: 3-Oxooctanoyl-CoA <=> Hexanoyl-CoA + Acetyl-CoA. Hexanoyl-CoA + Acetyl-CoA <=> CoA + 3-Oxooctanoyl-CoA (R04747, EC 2.3.1.16). Catalysed by acetyl-CoA acyltransferase: ltp1, fadA5, fadA6.
Step 21: Hexanoyl-CoA => trans-Hex-2-enoyl-CoA. Hexanoyl-CoA + FAD <=> trans-Hex-2-enoyl-CoA + FADH2 (R04751, EC 1.3.8.7, 1.3.8.8). Catalysed by acyl-CoA dehydrogenase: fadE1, fadE2, fadE4, fadE13, fadE23; long-chain-acyl-CoA dehydrogenase: fadE20.
Step 22: trans-Hex-2-enoyl-CoA <=> (S)-Hydroxyhexanoyl-CoA. (S)-Hydroxyhexanoyl-CoA <=> trans-Hex-2-enoyl-CoA + H2O (R04749, EC 4.2.1.17). Catalysed by enoyl-CoA hydratase: echA8, echA12, echA14, echA17; 3-hydroxyacyl-CoA dehydrogenase / enoyl-CoA hydratase / 3-hydroxybutyryl-CoA epimerase: fadB.
Step 23: (S)-Hydroxyhexanoyl-CoA <=> 3-Oxohexanoyl-CoA. (S)-Hydroxyhexanoyl-CoA + NAD+ <=> 3-Oxohexanoyl-CoA + NADH + H+ (R04748, EC 1.1.1.35). Catalysed by 3-hydroxyacyl-CoA dehydrogenase / enoyl-CoA hydratase / 3-hydroxybutyryl-CoA epimerase: fadB.
Step 24: 3-Oxohexanoyl-CoA <=> Butanoyl-CoA + Acetyl-CoA. Acetyl-CoA + Butanoyl-CoA <=> CoA + 3-Oxohexanoyl-CoA (R01177, EC 2.3.1.16, 2.3.1.9). Catalysed by acetyl-CoA C-acetyltransferase: fadA2 (MRA_0252), fadA (MRA_0867), MRA_0921, fadA3 (MRA_1084), fadA4 (MRA_1331), MRA_1878, ltp3 (MRA_3562); acetyl-CoA acyltransferase: ltp1, fadA5, fadA6.
Step 25: Butanoyl-CoA <=> Crotonoyl-CoA. Butanoyl-CoA + FAD <=> FADH2 + Crotonoyl-CoA (R01175, EC 1.3.8.7). Catalysed by acyl-CoA dehydrogenase: fadE1, fadE2, fadE4, fadE13, fadE23.
Step 26: Crotonoyl-CoA <=> (S)-3-Hydroxybutanoyl-CoA. (S)-3-Hydroxybutanoyl-CoA <=> Crotonoyl-CoA + H2O (R03026, EC 4.2.1.17). Catalysed by enoyl-CoA hydratase: echA8, echA12, echA14, echA17; 3-hydroxyacyl-CoA dehydrogenase / enoyl-CoA hydratase / 3-hydroxybutyryl-CoA epimerase: fadB.
Step 27: (S)-3-Hydroxybutanoyl-CoA <=> Acetoacetyl-CoA. (S)-3-Hydroxybutanoyl-CoA + NAD+ <=> Acetoacetyl-CoA + NADH + H+ (R01975, EC 1.1.1.35). Catalysed by 3-hydroxyacyl-CoA dehydrogenase / enoyl-CoA hydratase / 3-hydroxybutyryl-CoA epimerase: fadB.
Step 28: Acetoacetyl-CoA <=> Acetyl-CoA. 2 Acetyl-CoA <=> CoA + Acetoacetyl-CoA (R00238, EC 2.3.1.16, 2.3.1.9). Catalysed by acetyl-CoA C-acetyltransferase: fadA2, fadA, MRA_0921, fadA3, fadA4, MRA_1878, ltp3; acetyl-CoA acyltransferase: ltp1, fadA5, fadA6.

Reaction sequence 3:
Step 1: Acetyl-CoA => Malonyl-CoA. ATP + Acetyl-CoA + HCO3- <=> ADP + Orthophosphate + Malonyl-CoA (R00742, EC 6.4.1.2). Catalysed by acetyl-CoA carboxylase biotin carboxyl carrier protein: MRA_3260; acetyl-CoA/propionyl-CoA/long-chain acyl-CoA carboxylase, biotin carboxylase, biotin carboxyl carrier protein: accA3 (MRA_3326); acetyl-CoA/propionyl-CoA carboxylase carboxyl transferase subunit: accD6 (MRA_2267).
Step 2: Malonyl-CoA => Malonyl-[acyl-carrier protein]. Malonyl-CoA + Acyl-carrier protein <=> CoA + Malonyl-[acyl-carrier protein] (R01626, EC 2.3.1.39, 2.3.1.-). Catalysed by [acyl-carrier-protein] S-malonyltransferase: fabD2 (MRA_0660), fabD (MRA_2263); fatty acid synthase, bacteria type: fas.
Step 3: From the substrate of step 1: Acetyl-CoA => Acetyl-[acyl-carrier protein]. Acetyl-CoA + Acyl-carrier protein <=> CoA + Acetyl-[acyl-carrier protein] (R01624, EC 2.3.1.-). Catalysed by fatty acid synthase, bacteria type: fas.
Step 4: Acetyl-[acyl-carrier protein] + Malonyl-[acyl-carrier protein] => Acetoacetyl-[acp]. Reaction R04355 (fas), as in step 1 of reaction sequence 1.

Further reactions:
  Hexadecanoic acid => Palmitoyl-CoA. ATP + Hexadecanoic acid + CoA <=> AMP + Palmitoyl-CoA + Diphosphate (R01280, EC 6.2.1.3). Catalysed by long-chain-fatty-acid---CoA ligase: fadD15 (MRA_2202).
  Hexadecanoyl-[acp] => 3-Oxostearoyl-[acp]. Hexadecanoyl-[acp] + Malonyl-[acyl-carrier protein] <=> 3-Oxostearoyl-[acp] + Acyl-carrier protein + CO2 (R07762, EC 2.3.1.-). Catalysed by fatty acid synthase, bacteria type: fas.
  3-Oxostearoyl-[acp] => (3R)-3-Hydroxyoctadecanoyl-[acyl-carrier protein]. 3-Oxostearoyl-[acp] + NADPH + H+ <=> (3R)-3-Hydroxyoctadecanoyl-[acyl-carrier protein] + NADP+ (R07763, EC 1.1.1.100, 2.3.1.-). Catalysed by 3-oxoacyl-[acyl-carrier protein] reductase: fabG-1, fabG-2; fatty acid synthase, bacteria type: fas.
  (3R)-3-Hydroxyoctadecanoyl-[acyl-carrier protein] => (2E)-Octadecenoyl-[acp]. (3R)-3-Hydroxyoctadecanoyl-[acyl-carrier protein] <=> (2E)-Octadecenoyl-[acp] + H2O (R07764, EC 2.3.1.-). Catalysed by fatty acid synthase, bacteria type: fas.
  (2E)-Octadecenoyl-[acp] => Octadecanoyl-[acyl-carrier protein]. (2E)-Octadecenoyl-[acp] + NADH + H+ <=> Octadecanoyl-[acyl-carrier protein] + NAD+ (R07765, EC 2.3.1.-). Catalysed by fatty acid synthase, bacteria type: fas.
  Links Octadecanoyl-[acyl-carrier protein] and Oleoyl-[acyl-carrier protein]. Octadecanoyl-[acyl-carrier protein] + 2 Reduced ferredoxin + Oxygen + 2 H+ <=> Oleoyl-[acyl-carrier protein] + 2 Oxidized ferredoxin + 2 H2O (R03370, EC 1.14.19.2). Catalysed by acyl-[acyl-carrier protein] desaturase: desA1 (MRA_0834); acyl-[acyl-carrier protein] desaturase: desA2 (MRA_1105).
  Hexadecanoyl-[acp] => Palmitoyl-CoA. Hexadecanoyl-[acp] + CoA <=> Palmitoyl-CoA + Acyl-carrier protein (R10700, EC 2.3.1.-). Catalysed by fatty acid synthase, bacteria type: fas.
  Links Stearoyl-CoA and Oleoyl-CoA. Stearoyl-CoA + NADPH + H+ + Oxygen <=> Oleoyl-CoA + NADP+ + 2 H2O (R12048, EC 1.14.19.-). Catalysed by NADPH-dependent stearoyl-CoA 9-desaturase: MRA_3270; stearoyl-CoA 9-desaturase NADPH oxidoreductase: MRA_3271.

The pathway described above: Fatty acid metabolism - Mycobacterium tuberculosis H37Ra
KEGG pathway mra01212
Class: Pathway map

Modules complete in this genome:
  beta-Oxidation, acyl-CoA synthesis (M00086)
  Fatty acid biosynthesis, initiation (M00082)
  Fatty acid biosynthesis, elongation (M00083)
  beta-Oxidation (M00087)
